Sphingolipid metabolism in Bacteroidales bacterium H3 (metagenomic species pangenome msp_0802)
Subsystem of Gut microbiome atlas model msp_0802, a genome-scale metabolic model of Bacteroidales bacterium H3 (metagenomic species pangenome msp_0802). It holds 3 reactions.
The model file names no subsystems; reactions are grouped by the subsystem or pathway that their identifiers have in BiGG, VMH, KEGG or MetaCyc, so a group may be only a fragment of its pathway.

- H2O + LacCer -> beta D-Galactose + Glucocerebroside in the cytosol. beta-D-Galactosyl-1,4-beta-D-glucosylceramide galactohydrolase (EC 3.2.1.23), no gene assigned.
- H2O + LacCer -> Galactose + Glucocerebroside in the cytosol. beta-D-Galactosyl-1,4-beta-D-glucosylceramide galactohydrolase (EC 3.2.1.23), no gene assigned.
- H2O + Digalactosylceramide -> Galactose + Cerebroside in the cytosol. Digalactosylceramide galactohydrolase (EC 3.2.1.22), no gene assigned.